Cardiolipin Biosynthesis CL(18:2(9Z,12Z)/16:0/20:3(11Z,14Z,17Z)/20:3(11Z,14Z,17Z)) (SMP0656766)

Organism: Rattus norvegicus
Category: Metabolite Pathway / Metabolic

Description
Cardiolipin (CL) is an important component of the inner mitochondrial membrane where it constitutes about 20% of the total lipid composition. It is essential for the optimal function of numerous enzymes that are involved in mitochondrial energy metabolism (Wikipedia). Cardiolipin biosynthesis occurs mainly in the mitochondria, but there also exists an alternative synthesis route for CDP-diacylglycerol that takes place in the endoplasmic reticulum. This second route may supplement this pathway. All membrane-localized enzymes are coloured dark green in the image. First, dihydroxyacetone phosphate (or glycerone phosphate) from glycolysis is used by the cytosolic enzyme glycerol-3-phosphate dehydrogenase [NAD(+)] to synthesize sn-glycerol 3-phosphate. Second, the mitochondrial outer membrane enzyme glycerol-3-phosphate acyltransferase esterifies an acyl-group to the sn-1 position of sn-glycerol 3-phosphate to form 1-acyl-sn-glycerol 3-phosphate (lysophosphatidic acid or LPA). Third, the enzyme 1-acyl-sn-glycerol-3-phosphate acyltransferase converts LPA into phosphatidic acid (PA or 1,2-diacyl-sn-glycerol 3-phosphate) by esterifying an acyl-group to the sn-2 position of the glycerol backbone. PA is then transferred to the inner mitochondrial membrane to continue cardiolipin synthesis. Fourth, magnesium-dependent phosphatidate cytidylyltransferase catalyzes the conversion of PA into CDP-diacylglycerol. Fifth, CDP-diacylglycerol--glycerol-3-phosphate 3-phosphatidyltransferase synthesizes phosphatidylglycerophosphate (PGP). Sixth, phosphatidylglycerophosphatase and protein-tyrosine phosphatase dephosphorylates PGP to form phosphatidylglycerol (PG). Last, cardiolipin synthase catalyzes the synthesis of cardiolipin by transferring a phosphatidyl group from a second CDP-diacylglycerol to PG. It requires a divalent metal cation cofactor.

References
PMID 15057822, PMID 22673903, PMID 15489334, PMID 15632090